Carbon metabolism - Halomonas sp. A3H3
KEGG pathway haah01200
Organism: Halomonas sp. A3H3 (Prokaryotes > Bacteria > other Gammaproteobacteria > Halomonas)
Derived from the reference map by orthology, which does not show that the pathway is active here.
Only part of this genome's gene assignments is listed here.
Class: Pathway map

Carbon metabolism is the most basic aspect of life. This map presents an overall view of central carbon metabolism, where the number of carbons is shown for each compound denoted by a circle, excluding a cofactor (CoA, CoM, THF, or THMPT) that is replaced by an asterisk. The map contains carbon utilization pathways of glycolysis (map00010), pentose phosphate pathway (map00030), and citrate cycle (map00020), and six known carbon fixation pathways (map00710 and map00720) as well as some pathways of methane metabolism (map00680). The six carbon fixation pathways are: (1) reductive pentose phosphate cycle (Calvin cycle) in plants and cyanobacteria that perform oxygenic photosynthesis, (2) reductive citrate cycle in photosynthetic green sulfur bacteria and some chemolithoautotrophs, (3) 3-hydroxypropionate bi-cycle in photosynthetic green nonsulfur bacteria, two variants of 4-hydroxybutyrate pathways in Crenarchaeota called (4) hydroxypropionate-hydroxybutyrate cycle and (5) dicarboxylate-hydroxybutyrate cycle, and (6) reductive acetyl-CoA pathway in methanogenic bacteria.

Glycolysis (Embden-Meyerhof pathway), glucose => pyruvate (module M00001, complete in this genome):
(1) alpha-D-Glucose => alpha-D-Glucose 6-phosphate. ATP + alpha-D-Glucose <=> ADP + alpha-D-Glucose 6-phosphate (R01786, EC 2.7.1.2). Catalysed by glucokinase: glk (HALA3H3_800110).
(2) alpha-D-Glucose 6-phosphate <=> D-Fructose 6-phosphate (R13199, EC 5.3.1.9). Catalysed by glucose-6-phosphate isomerase: pgi (HALA3H3_800071), pgi (HALA3H3_960014).
(3) D-Fructose 6-phosphate => D-Fructose 1,6-bisphosphate. ATP + D-Fructose 6-phosphate <=> ADP + D-Fructose 1,6-bisphosphate (R00756, EC 2.7.1.11). Catalysed by ATP-dependent phosphofructokinase / diphosphate-dependent phosphofructokinase: HALA3H3_900025.
(4) D-Fructose 1,6-bisphosphate <=> Glycerone phosphate + D-Glyceraldehyde 3-phosphate (R01068, EC 4.1.2.13). Catalysed by fructose-bisphosphate aldolase, class II: fba (HALA3H3_350021); fructose-bisphosphate aldolase, class I: fbaB (HALA3H3_490107).
(5) Glycerone phosphate <=> D-Glyceraldehyde 3-phosphate. D-Glyceraldehyde 3-phosphate <=> Glycerone phosphate (R01015, EC 5.3.1.1). Catalysed by triosephosphate isomerase (TIM): tpiA (HALA3H3_310029).
(6) D-Glyceraldehyde 3-phosphate <=> 3-Phospho-D-glyceroyl phosphate. D-Glyceraldehyde 3-phosphate + Orthophosphate + NAD+ <=> 3-Phospho-D-glyceroyl phosphate + NADH + H+ (R01061, EC 1.2.1.12). Catalysed by glyceraldehyde 3-phosphate dehydrogenase (phosphorylating): epd (HALA3H3_800078), HALA3H3_830039.
(7) 3-Phospho-D-glyceroyl phosphate <=> 3-Phospho-D-glycerate. ATP + 3-Phospho-D-glycerate <=> ADP + 3-Phospho-D-glyceroyl phosphate (R01512, EC 2.7.2.3). Catalysed by phosphoglycerate kinase: pgk (HALA3H3_350020).
(8) 3-Phospho-D-glycerate <=> 2-Phospho-D-glycerate. 2-Phospho-D-glycerate <=> 3-Phospho-D-glycerate (R01518, EC 5.4.2.11, 5.4.2.12). Catalysed by 2,3-bisphosphoglycerate-dependent phosphoglycerate mutase: HALA3H3_960083; 2,3-bisphosphoglycerate-independent phosphoglycerate mutase: gpmI (HALA3H3_360011).
(9) 2-Phospho-D-glycerate <=> Phosphoenolpyruvate. 2-Phospho-D-glycerate <=> Phosphoenolpyruvate + H2O (R00658, EC 4.2.1.11). Catalysed by enolase 1/2/3: eno (HALA3H3_180050).
(10) Phosphoenolpyruvate => Pyruvate. ATP + Pyruvate <=> ADP + Phosphoenolpyruvate (R00200, EC 2.7.1.40). Catalysed by pyruvate kinase: pykA (HALA3H3_650003), pykA (HALA3H3_800077).

Citrate cycle (TCA cycle, Krebs cycle) (module M00009, complete in this genome):
(1) Acetyl-CoA + Oxaloacetate <=> Citrate. Citrate + CoA <=> Acetyl-CoA + H2O + Oxaloacetate (R00351, EC 2.3.3.1, 2.3.3.5). Catalysed by citrate synthase: gltA (HALA3H3_30115); 2-methylcitrate synthase: prpC (HALA3H3_790091).
(2) Citrate => Isocitrate. Citrate <=> cis-Aconitate + H2O (R01325, EC 4.2.1.3). Catalysed by aconitate hydratase 2 / 2-methylisocitrate dehydratase: acnB (HALA3H3_830150); aconitate hydratase A / 2-methylisocitrate dehydratase: acnA (HALA3H3_560032). Then: Isocitrate <=> cis-Aconitate + H2O (R01900, EC 4.2.1.3). Catalysed by aconitate hydratase 2 / 2-methylisocitrate dehydratase: acnB; aconitate hydratase A / 2-methylisocitrate dehydratase: acnA. Alternatively: Citrate <=> Isocitrate (R01324, EC 4.2.1.3). Catalysed by aconitate hydratase 2 / 2-methylisocitrate dehydratase: acnB; aconitate hydratase A / 2-methylisocitrate dehydratase: acnA.
(3) Isocitrate => 2-Oxoglutarate. Isocitrate + NADP+ <=> Oxalosuccinate + NADPH + H+ (R01899, EC 1.1.1.42). Catalysed by isocitrate dehydrogenase: icd (HALA3H3_30058). Then: Oxalosuccinate <=> 2-Oxoglutarate + CO2 (R00268, EC 1.1.1.42). Catalysed by isocitrate dehydrogenase: icd. Alternatively: Isocitrate + NADP+ <=> 2-Oxoglutarate + CO2 + NADPH + H+ (R00267, EC 1.1.1.42). Catalysed by isocitrate dehydrogenase: icd. Alternatively: Isocitrate + NAD+ <=> 2-Oxoglutarate + CO2 + NADH + H+ (R00709, EC 1.1.1.41). Catalysed by isocitrate dehydrogenase (NAD+): leuB (HALA3H3_660046).
(4) 2-Oxoglutarate + Enzyme N6-(lipoyl)lysine => [Dihydrolipoyllysine-residue succinyltransferase] S-succinyldihydrolipoyllysine. 2-Oxoglutarate + Thiamin diphosphate <=> 3-Carboxy-1-hydroxypropyl-ThPP + CO2 (R00621, EC 1.2.4.2). Catalysed by 2-oxoglutarate dehydrogenase E1 component: sucA (HALA3H3_30109). Then: 3-Carboxy-1-hydroxypropyl-ThPP + Enzyme N6-(lipoyl)lysine <=> [Dihydrolipoyllysine-residue succinyltransferase] S-succinyldihydrolipoyllysine + Thiamin diphosphate (R03316, EC 1.2.4.2). Catalysed by 2-oxoglutarate dehydrogenase E1 component: sucA. Alternatively: 2-Oxoglutarate + Enzyme N6-(lipoyl)lysine <=> [Dihydrolipoyllysine-residue succinyltransferase] S-succinyldihydrolipoyllysine + CO2 (R01700, EC 1.2.4.2). Catalysed by 2-oxoglutarate dehydrogenase E1 component: sucA.
(5) [Dihydrolipoyllysine-residue succinyltransferase] S-succinyldihydrolipoyllysine => Succinyl-CoA + Enzyme N6-(dihydrolipoyl)lysine. Succinyl-CoA + Enzyme N6-(dihydrolipoyl)lysine <=> CoA + [Dihydrolipoyllysine-residue succinyltransferase] S-succinyldihydrolipoyllysine (R02570, EC 2.3.1.61). Catalysed by 2-oxoglutarate dehydrogenase E2 component (dihydrolipoamide succinyltransferase): HALA3H3_30108.
(6) Enzyme N6-(dihydrolipoyl)lysine => Enzyme N6-(lipoyl)lysine. Enzyme N6-(dihydrolipoyl)lysine + NAD+ <=> Enzyme N6-(lipoyl)lysine + NADH + H+ (R07618, EC 1.8.1.4). Catalysed by dihydrolipoyl dehydrogenase: lpdG (HALA3H3_30107), HALA3H3_880012.
(7) Succinyl-CoA <=> Succinate. ATP + Succinate + CoA <=> ADP + Orthophosphate + Succinyl-CoA (R00405, EC 6.2.1.5). Catalysed by succinyl-CoA synthetase alpha subunit: sucD (HALA3H3_30105); succinyl-CoA synthetase beta subunit: sucC (HALA3H3_30106).
(8) Succinate <=> Fumarate. Quinone + Succinate <=> Hydroquinone + Fumarate (R02164, EC 1.3.5.1). Catalysed by succinate dehydrogenase flavoprotein subunit: sdhA (HALA3H3_30111); succinate dehydrogenase iron-sulfur subunit: sdhB (HALA3H3_30110); succinate dehydrogenase cytochrome b subunit: sdhC (HALA3H3_30113); succinate dehydrogenase membrane anchor subunit: HALA3H3_30112; succinate dehydrogenase flavoprotein subunit: frdA (HALA3H3_490056); succinate dehydrogenase iron-sulfur subunit: frdB (HALA3H3_490057); succinate dehydrogenase subunit C: frdC (HALA3H3_490058); succinate dehydrogenase subunit D: frdD (HALA3H3_490059).
(9) Fumarate <=> (S)-Malate. (S)-Malate <=> Fumarate + H2O (R01082, EC 4.2.1.2). Catalysed by fumarate hydratase, class II: fumC (HALA3H3_830119).
(10) (S)-Malate <=> Oxaloacetate. (S)-Malate + NAD+ <=> Oxaloacetate + NADH + H+ (R00342, EC 1.1.1.37). Catalysed by malate dehydrogenase: mdh (HALA3H3_1000024).

Methylcitrate cycle (module M00982, complete in this genome):
(1) Oxaloacetate + Propanoyl-CoA <=> 2-Methylcitrate. 2-Methylcitrate + CoA <=> Propanoyl-CoA + Oxaloacetate + H2O (R00931, EC 2.3.3.5). Catalysed by 2-methylcitrate synthase: prpC.
(2) 2-Methylcitrate => 2-Methyl-trans-aconitate. 2-Methylcitrate <=> 2-Methyl-trans-aconitate + H2O (R11263, EC 4.2.1.117). Catalysed by 2-methylcitrate dehydratase (2-methyl-trans-aconitate forming): acn (HALA3H3_790092).
(3) 2-Methyl-trans-aconitate => (Z)-But-2-ene-1,2,3-tricarboxylate. Reaction R11264.
- Alternative to steps 2-3: 2-Methylcitrate => (Z)-But-2-ene-1,2,3-tricarboxylate. 2-Methylcitrate <=> (Z)-But-2-ene-1,2,3-tricarboxylate + H2O (R04424, EC 4.2.1.79). Catalysed by 2-methylcitrate dehydratase: prpD (HALA3H3_790094).
(4) (Z)-But-2-ene-1,2,3-tricarboxylate <=> (2S,3R)-3-Hydroxybutane-1,2,3-tricarboxylate. (2S,3R)-3-Hydroxybutane-1,2,3-tricarboxylate <=> (Z)-But-2-ene-1,2,3-tricarboxylate + H2O (R04425, EC 4.2.1.99). Catalysed by aconitate hydratase 2 / 2-methylisocitrate dehydratase: acnB; aconitate hydratase A / 2-methylisocitrate dehydratase: acnA.
(5) (2S,3R)-3-Hydroxybutane-1,2,3-tricarboxylate <=> Succinate. (2S,3R)-3-Hydroxybutane-1,2,3-tricarboxylate <=> Pyruvate + Succinate (R00409, EC 4.1.3.30). Catalysed by methylisocitrate lyase: prpB (HALA3H3_790090).
(6) Succinate <=> Fumarate. Reaction R02164 (sdhA, sdhB, sdhC, HALA3H3_30112, frdA, frdB, frdC, frdD), as in step 8 of module M00009.
(7) Fumarate <=> (S)-Malate. Reaction R01082 (fumC), as in step 9 of module M00009.
(8) (S)-Malate <=> Oxaloacetate. Reaction R00342 (mdh), as in step 10 of module M00009.

Pentose phosphate pathway, non-oxidative phase, fructose-6P => ribose-5P (module M00007, complete in this genome):
(1) D-Fructose 6-phosphate + D-Glyceraldehyde 3-phosphate <=> D-Erythrose 4-phosphate + D-Xylulose 5-phosphate (R01067, EC 2.2.1.1). Catalysed by transketolase: tktA (HALA3H3_350016), tktA (HALA3H3_700017).
(2) D-Erythrose 4-phosphate + D-Fructose 6-phosphate <=> Sedoheptulose 7-phosphate + D-Glyceraldehyde 3-phosphate. Reaction R08575.
(3) Sedoheptulose 7-phosphate + D-Glyceraldehyde 3-phosphate <=> D-Ribose 5-phosphate + D-Xylulose 5-phosphate (R01641, EC 2.2.1.1). Catalysed by transketolase: tktA.
(4) D-Xylulose 5-phosphate <=> D-Ribulose 5-phosphate. D-Ribulose 5-phosphate <=> D-Xylulose 5-phosphate (R01529, EC 5.1.3.1). Catalysed by ribulose-phosphate 3-epimerase: rpe (HALA3H3_780056).
(5) D-Ribulose 5-phosphate <=> D-Ribose 5-phosphate. D-Ribose 5-phosphate <=> D-Ribulose 5-phosphate (R01056, EC 5.3.1.6). Catalysed by ribose 5-phosphate isomerase A: rpiA (HALA3H3_360021); ribose 5-phosphate isomerase B: ywlF (HALA3H3_700019).

Entner-Doudoroff pathway, glucose-6P => glyceraldehyde-3P + pyruvate (module M00008, complete in this genome):
(1) beta-D-Glucose 6-phosphate => D-Glucono-1,5-lactone 6-phosphate. beta-D-Glucose 6-phosphate + NADP+ <=> D-Glucono-1,5-lactone 6-phosphate + NADPH + H+ (R02736, EC 1.1.1.363, 1.1.1.49). Catalysed by glucose-6-phosphate 1-dehydrogenase: zwf (HALA3H3_800099).
(2) D-Glucono-1,5-lactone 6-phosphate => 6-Phospho-D-gluconate. D-Glucono-1,5-lactone 6-phosphate + H2O <=> 6-Phospho-D-gluconate (R02035, EC 3.1.1.31). Catalysed by 6-phosphogluconolactonase: pgl (HALA3H3_800100).
(3) 6-Phospho-D-gluconate => 2-Dehydro-3-deoxy-6-phospho-D-gluconate. 6-Phospho-D-gluconate <=> 2-Dehydro-3-deoxy-6-phospho-D-gluconate + H2O (R02036, EC 4.2.1.12). Catalysed by phosphogluconate dehydratase: edd (HALA3H3_800111).
(4) 2-Dehydro-3-deoxy-6-phospho-D-gluconate <=> D-Glyceraldehyde 3-phosphate + Pyruvate (R05605, EC 4.1.2.14). Catalysed by 2-dehydro-3-deoxyphosphogluconate aldolase / (4S)-4-hydroxy-2-oxoglutarate aldolase: eda (HALA3H3_800101).

Glycine cleavage system (module M00621, complete in this genome):
(1) Glycine + Lipoylprotein <=> [Protein]-S8-aminomethyldihydrolipoyllysine + CO2 (R03425, EC 1.4.4.2). Catalysed by glycine cleavage system P protein (glycine dehydrogenase): gcvP (HALA3H3_890040).
(2) [Protein]-S8-aminomethyldihydrolipoyllysine + Tetrahydrofolate <=> Dihydrolipoylprotein + 5,10-Methylenetetrahydrofolate + Ammonia (R04125, EC 2.1.2.10). Catalysed by glycine cleavage system T protein (aminomethyltransferase): gcvT (HALA3H3_890037).
(3) Dihydrolipoylprotein => Lipoylprotein. Dihydrolipoylprotein + NAD+ <=> Lipoylprotein + NADH + H+ (R03815, EC 1.8.1.4). Catalysed by dihydrolipoyl dehydrogenase: lpdG, HALA3H3_880012.
(4) From the substrate of step 2: Glycine + Tetrahydrofolate => Ammonia + 5,10-Methylenetetrahydrofolate. Glycine + Tetrahydrofolate + NAD+ <=> 5,10-Methylenetetrahydrofolate + Ammonia + CO2 + NADH + H+ (R01221, EC 1.4.1.27). Catalysed by glycine cleavage system P protein (glycine dehydrogenase): gcvP; dihydrolipoyl dehydrogenase: lpdG, HALA3H3_880012; glycine cleavage system T protein (aminomethyltransferase): gcvT; glycine cleavage system H protein: gcvH (HALA3H3_890039).

Phosphate acetyltransferase-acetate kinase pathway, acetyl-CoA => acetate (module M00579, complete in this genome):
(1) Acetyl-CoA <=> Acetyl phosphate. Acetyl-CoA + Orthophosphate <=> CoA + Acetyl phosphate (R00230, EC 2.3.1.8). Catalysed by phosphate acetyltransferase: pta (HALA3H3_30288).
(2) Acetyl phosphate <=> Acetate. ATP + Acetate <=> ADP + Acetyl phosphate (R00315, EC 2.7.2.1). Catalysed by acetate kinase: ackA (HALA3H3_30287).

Serine biosynthesis, glycerate-3P => serine (module M00020, partly present):
(1) 3-Phospho-D-glycerate => 3-Phosphonooxypyruvate. 3-Phospho-D-glycerate + NAD+ <=> 3-Phosphonooxypyruvate + NADH + H+ (R01513, EC 1.1.1.95). Catalysed by D-3-phosphoglycerate dehydrogenase / 2-oxoglutarate reductase: serA (HALA3H3_410047), HALA3H3_710027.
(2) 3-Phosphonooxypyruvate => O-Phospho-L-serine. O-Phospho-L-serine + 2-Oxoglutarate <=> 3-Phosphonooxypyruvate + L-Glutamate (R04173, EC 2.6.1.52). Catalysed by phosphoserine aminotransferase: serC (HALA3H3_890128).
(3) O-Phospho-L-serine => L-Serine. Reaction R00582.

C4-dicarboxylic acid cycle, phosphoenolpyruvate carboxykinase type (module M00170, partly present):
(1) Phosphoenolpyruvate => Oxaloacetate. Orthophosphate + Oxaloacetate <=> H2O + Phosphoenolpyruvate + CO2 (R00345, EC 4.1.1.31). Catalysed by phosphoenolpyruvate carboxylase: HALA3H3_930013.
(2) Oxaloacetate <=> L-Aspartate. Reaction R00355.
(3) L-Aspartate <=> Oxaloacetate. Reaction R00355.
(4) Oxaloacetate => Phosphoenolpyruvate. ATP + Oxaloacetate <=> ADP + Phosphoenolpyruvate + CO2 (R00341, EC 4.1.1.49). Catalysed by phosphoenolpyruvate carboxykinase (ATP): pckA (HALA3H3_1000050).

Further reactions:
- Acetyl-CoA => Malonyl-CoA. ATP + Acetyl-CoA + HCO3- <=> ADP + Orthophosphate + Malonyl-CoA (R00742, EC 6.4.1.2). Catalysed by acetyl-CoA carboxylase, biotin carboxylase subunit: accC (HALA3H3_900030); acetyl-CoA carboxylase carboxyl transferase subunit beta: accD (HALA3H3_830096); acetyl-CoA carboxylase biotin carboxyl carrier protein: accB (HALA3H3_900029).
- 3-Hydroxypropionyl-CoA => Propenoyl-CoA. 3-Hydroxypropionyl-CoA <=> Propenoyl-CoA + H2O (R03045, EC 4.2.1.17). Catalysed by 3-hydroxyacyl-CoA dehydrogenase / enoyl-CoA hydratase / 3-hydroxybutyryl-CoA epimerase / enoyl-CoA isomerase: fadB (HALA3H3_800021).
- Crotonoyl-CoA <=> (S)-3-Hydroxybutanoyl-CoA. (S)-3-Hydroxybutanoyl-CoA <=> Crotonoyl-CoA + H2O (R03026, EC 4.2.1.150, 4.2.1.17). Catalysed by short-chain-enoyl-CoA hydratase: crt (HALA3H3_30172); 3-hydroxyacyl-CoA dehydrogenase / enoyl-CoA hydratase / 3-hydroxybutyryl-CoA epimerase / enoyl-CoA isomerase: fadB.
- (S)-3-Hydroxybutanoyl-CoA <=> Acetoacetyl-CoA. (S)-3-Hydroxybutanoyl-CoA + NAD+ <=> Acetoacetyl-CoA + NADH + H+ (R01975, EC 1.1.1.35). Catalysed by 3-hydroxyacyl-CoA dehydrogenase / enoyl-CoA hydratase / 3-hydroxybutyryl-CoA epimerase / enoyl-CoA isomerase: fadB.
- Acetoacetyl-CoA <=> Acetyl-CoA. 2 Acetyl-CoA <=> CoA + Acetoacetyl-CoA (R00238, EC 2.3.1.9). Catalysed by acetyl-CoA C-acetyltransferase: yqeF (HALA3H3_310013), yqeF (HALA3H3_790142), paaE (HALA3H3_800013), HALA3H3_890098, yqeF (HALA3H3_p20045).
- Pyruvate => Phosphoenolpyruvate. ATP + Pyruvate + H2O <=> AMP + Phosphoenolpyruvate + Orthophosphate (R00199, EC 2.7.9.2). Catalysed by pyruvate, water dikinase: ppsA (HALA3H3_830146).
- Acetoacetyl-CoA <=> (R)-3-Hydroxybutanoyl-CoA. (R)-3-Hydroxybutanoyl-CoA + NADP+ <=> Acetoacetyl-CoA + NADPH + H+ (R01977, EC 1.1.1.36). Catalysed by acetoacetyl-CoA reductase: phbB (HALA3H3_220013), phbB (HALA3H3_490074).
- D-Erythrose 4-phosphate + Glycerone phosphate => Sedoheptulose 1,7-bisphosphate. Sedoheptulose 1,7-bisphosphate <=> Glycerone phosphate + D-Erythrose 4-phosphate (R01829, EC 4.1.2.13). Catalysed by fructose-bisphosphate aldolase, class II: fba; fructose-bisphosphate aldolase, class I: fbaB.
- Hydrogen peroxide => Oxygen. 2 Hydrogen peroxide <=> Oxygen + 2 H2O (R00009, EC 1.11.1.6). Catalysed by catalase: katA (HALA3H3_30121).
- beta-D-Glucose 6-phosphate => D-Glucono-1,5-lactone 6-phosphate. beta-D-Glucose 6-phosphate + NAD+ <=> D-Glucono-1,5-lactone 6-phosphate + NADH + H+ (R10907, EC 1.1.1.363). Catalysed by glucose-6-phosphate 1-dehydrogenase: zwf.
- (S)-Malate <=> Pyruvate. (S)-Malate + NAD+ <=> Pyruvate + CO2 + NADH + H+ (R00214, EC 1.1.1.38). Catalysed by malate dehydrogenase (oxaloacetate-decarboxylating): maeA (HALA3H3_560031).
- Acetate => Acetyl-CoA. ATP + Acetate + CoA <=> AMP + Diphosphate + Acetyl-CoA (R00235, EC 6.2.1.1). Catalysed by acetyl-CoA synthetase: acsA (HALA3H3_590092), HALA3H3_790144.
- 10-Formyltetrahydrofolate => 5,10-Methenyltetrahydrofolate. 5,10-Methenyltetrahydrofolate + H2O <=> 10-Formyltetrahydrofolate + H+ (R01655, EC 3.5.4.9). Catalysed by methylenetetrahydrofolate dehydrogenase (NADP+) / methenyltetrahydrofolate cyclohydrolase: folD (HALA3H3_890022).
- 5,10-Methenyltetrahydrofolate => 5,10-Methylenetetrahydrofolate. 5,10-Methylenetetrahydrofolate + NADP+ <=> 5,10-Methenyltetrahydrofolate + NADPH (R01220, EC 1.5.1.5). Catalysed by methylenetetrahydrofolate dehydrogenase (NADP+) / methenyltetrahydrofolate cyclohydrolase: folD.
- 5,10-Methylenetetrahydrofolate => 5-Methyltetrahydrofolate. 5-Methyltetrahydrofolate + NAD+ <=> 5,10-Methylenetetrahydrofolate + NADH + H+ (R07168, EC 1.5.1.54). Catalysed by methylenetetrahydrofolate reductase (NADH): metF (HALA3H3_350012).
- 3-Oxopropanoate => Acetyl-CoA. 3-Oxopropanoate + CoA + NAD+ <=> Acetyl-CoA + CO2 + NADH + H+ (R00705, EC 1.2.1.18, 1.2.1.27). Catalysed by malonate-semialdehyde dehydrogenase (acetylating) / methylmalonate-semialdehyde dehydrogenase: iolA (HALA3H3_480016).
- 3-Oxopropanoate => Acetyl-CoA. 3-Oxopropanoate + CoA + NADP+ <=> Acetyl-CoA + CO2 + NADPH + H+ (R00706, EC 1.2.1.18). Catalysed by malonate-semialdehyde dehydrogenase (acetylating) / methylmalonate-semialdehyde dehydrogenase: iolA.
- D-Ribose 5-phosphate <=> 5-Phospho-alpha-D-ribose 1-diphosphate. ATP + D-Ribose 5-phosphate <=> AMP + 5-Phospho-alpha-D-ribose 1-diphosphate (R01049, EC 2.7.6.1). Catalysed by ribose-phosphate pyrophosphokinase: prs (HALA3H3_710051).
- (S)-Malate <=> Acetyl-CoA + Glyoxylate. (S)-Malate + CoA <=> Acetyl-CoA + H2O + Glyoxylate (R00472, EC 2.3.3.9). Catalysed by malate synthase: glcB (HALA3H3_400030).
- Pyruvate => Acetyl-CoA. Pyruvate + CoA + NAD+ <=> Acetyl-CoA + CO2 + NADH + H+ (R00209, EC 1.2.1.104). Catalysed by pyruvate dehydrogenase E1 component: aceE (HALA3H3_590084); dihydrolipoyl dehydrogenase: lpdG, HALA3H3_880012; pyruvate dehydrogenase E2 component (dihydrolipoyllysine-residue acetyltransferase): HALA3H3_590085.
- 2-Oxoglutarate => Succinyl-CoA. 2-Oxoglutarate + CoA + NAD+ <=> Succinyl-CoA + CO2 + NADH + H+ (R08549, EC 1.2.1.105). Catalysed by 2-oxoglutarate dehydrogenase E1 component: sucA; dihydrolipoyl dehydrogenase: lpdG, HALA3H3_880012; 2-oxoglutarate dehydrogenase E2 component (dihydrolipoamide succinyltransferase): HALA3H3_30108.
- alpha-D-Glucose 6-phosphate <=> beta-D-Fructose 6-phosphate (R02740, EC 5.3.1.9). Catalysed by glucose-6-phosphate isomerase: pgi.
- L-Serine => Ammonia + Pyruvate. L-Serine <=> Pyruvate + Ammonia (R00220, EC 4.3.1.19). Catalysed by threonine dehydratase: ilvA (HALA3H3_360020).
- Formate => CO2. Formate + NAD+ <=> H+ + CO2 + NADH (R00519, EC 1.17.1.9). Catalysed by formate dehydrogenase iron-sulfur subunit: fdsB (HALA3H3_430018), fdhB (HALA3H3_510022); formate dehydrogenase subunit gamma: fdsG (HALA3H3_430019).
- D-Gluconic acid => 6-Phospho-D-gluconate. ATP + D-Gluconic acid <=> ADP + 6-Phospho-D-gluconate (R01737, EC 2.7.1.12). Catalysed by gluconokinase: IdnK (HALA3H3_30157).
- Formaldehyde => Formate. S-Formylglutathione + H2O <=> Formate + Glutathione (R00527, EC 3.1.2.12). Catalysed by S-formylglutathione hydrolase: frmC (HALA3H3_690007).
- Formaldehyde => Formate. Formaldehyde + NAD+ + H2O <=> Formate + NADH + H+ (R00604, EC 1.2.1.46). Catalysed by glutathione-independent formaldehyde dehydrogenase: yycR (HALA3H3_470056).
- Formaldehyde => Formate. S-(Hydroxymethyl)glutathione + NAD+ <=> S-Formylglutathione + NADH + H+ (R06983, EC 1.1.1.284). Catalysed by S-(hydroxymethyl)glutathione dehydrogenase / alcohol dehydrogenase: frmA (HALA3H3_690006).
- D-Glucono-1,5-lactone => D-Gluconic acid. D-Glucono-1,5-lactone + H2O <=> D-Gluconic acid (R01519, EC 3.1.1.17). Catalysed by gluconolactonase: HALA3H3_460023, HALA3H3_750008.

Modules complete in this genome:
- Citrate cycle, first carbon oxidation, oxaloacetate => 2-oxoglutarate (M00010)
- Citrate cycle, second carbon oxidation, 2-oxoglutarate => oxaloacetate (M00011)
- Glyoxylate cycle (M00012)
- Glycolysis, core module involving three-carbon compounds (M00002)
- PRPP biosynthesis, ribose-5P => PRPP (M00005)
- Glycolysis (Embden-Meyerhof pathway), glucose => pyruvate (M00001)
- Pentose phosphate pathway, non-oxidative phase, fructose-6P => ribose-5P (M00007)
- Entner-Doudoroff pathway, glucose-6P => glyceraldehyde-3P + pyruvate (M00008)
- Citrate cycle (TCA cycle, Krebs cycle) (M00009)
- Glycine cleavage system (M00621)
- Phosphate acetyltransferase-acetate kinase pathway, acetyl-CoA => acetate (M00579)
- CAM (Crassulacean acid metabolism), dark (M00168)
- Pyruvate oxidation, pyruvate => acetyl-CoA (M00307)
- Methylcitrate cycle (M00982)
